# Degradation of aromatic compounds - Rhizobium jaguaris
KEGG pathway rjg01220
Organism: Rhizobium jaguaris (Prokaryotes > Bacteria > Alphaproteobacteria > Rhizobium)
The steps and any description are KEGG's general ones. This genome's genes are matched to them by orthology.
Class: Pathway map

Microorganisms are known to be capable of degrading diverse chemical substances including man-made chemicals in the environment that are mostly aromatic compounds. This diagram illustrates combination patterns of reaction modules for biodegradation of aromatic compounds, consisting of three main types of ring dihydroxylation modules, followed by meta- or ortho-cleavage modules, together with an optional preprocessing module for converting methyl group to carboxyl group on the aromatic ring.

## Catechol ortho-cleavage, catechol => 3-oxoadipate (module M00568, partly present)
1) Catechol => cis,cis-Muconate. Catechol + Oxygen <=> cis,cis-Muconate (R00817, EC 1.13.11.1). Catalysed by catechol 1,2-dioxygenase: CCGE525_23670.
2) cis,cis-Muconate <=> (S)-5-Oxo-2,5-dihydrofuran-2-acetate (R06989, EC 5.5.1.1). Catalysed by muconate cycloisomerase: CCGE525_23665.
3) (S)-5-Oxo-2,5-dihydrofuran-2-acetate => 2-Oxo-2,3-dihydrofuran-5-acetate. Reaction R06990. No gene is listed for this step.
4) 2-Oxo-2,3-dihydrofuran-5-acetate => 3-Oxoadipate. 2-Oxo-2,3-dihydrofuran-5-acetate + H2O <=> 3-Oxoadipate (R02991, EC 3.1.1.24). Catalysed by 3-oxoadipate enol-lactonase: pcaD (CCGE525_29930), CCGE525_33265.

## Further reactions
* Catechol => 2-Hydroxymuconate semialdehyde. Catechol + Oxygen <=> 2-Hydroxymuconate semialdehyde (R00816, EC 1.13.11.2). Catalysed by catechol 2,3-dioxygenase: CCGE525_06525.
* 2-Hydroxymuconate <=> gamma-Oxalocrotonate (R03966, EC 5.3.2.6). Catalysed by 4-oxalocrotonate tautomerase: CCGE525_00880, CCGE525_26110, CCGE525_30605, CCGE525_37385, CCGE525_37885.
* 4-Methylcatechol => 2-Hydroxy-5-methyl-cis,cis-muconic semialdehyde. 4-Methylcatechol + Oxygen <=> 2-Hydroxy-5-methyl-cis,cis-muconic semialdehyde (R05295, EC 1.13.11.2). Catalysed by catechol 2,3-dioxygenase: CCGE525_06525.
* 2-Hydroxy-5-methyl-cis,cis-muconate <=> 2-Oxo-5-methyl-cis-muconate (R05389, EC 5.3.2.6). Catalysed by 4-oxalocrotonate tautomerase: CCGE525_00880, CCGE525_26110, CCGE525_30605, CCGE525_37385, CCGE525_37885.
* trans-Cinnamate => cis-3-(3-Carboxyethenyl)-3,5-cyclohexadiene-1,2-diol. trans-Cinnamate + Oxygen + NADH + H+ <=> cis-3-(3-Carboxyethenyl)-3,5-cyclohexadiene-1,2-diol + NAD+ (R06783, EC 1.14.12.19). Catalysed by 3-phenylpropionate/trans-cinnamate dioxygenase ferredoxin reductase component: CCGE525_01010, CCGE525_06975, CCGE525_24600, CCGE525_29400; 3-phenylpropionate/trans-cinnamate dioxygenase ferredoxin component: CCGE525_01005, CCGE525_24605, CCGE525_29395.
* 4-Methylcatechol => 3-Methyl-cis,cis-hexadienedioate. 4-Methylcatechol + Oxygen <=> 3-Methyl-cis,cis-hexadienedioate (R05299, EC 1.13.11.1). Catalysed by catechol 1,2-dioxygenase: CCGE525_23670.
* 3-Methyl-cis,cis-hexadienedioate <=> 3-Methylmuconolactone (R09229, EC 5.5.1.1). Catalysed by muconate cycloisomerase: CCGE525_23665.
* 3,4-Dihydroxybenzoate => 3-Carboxy-cis,cis-muconate. 3,4-Dihydroxybenzoate + Oxygen <=> 3-Carboxy-cis,cis-muconate (R01631, EC 1.13.11.3). Catalysed by protocatechuate 3,4-dioxygenase, alpha subunit: pcaG (CCGE525_29915); protocatechuate 3,4-dioxygenase, beta subunit: pcaH (CCGE525_29920).
* 3-Carboxy-cis,cis-muconate => 2-Carboxy-2,5-dihydro-5-oxofuran-2-acetate. 2-Carboxy-2,5-dihydro-5-oxofuran-2-acetate <=> 3-Carboxy-cis,cis-muconate (R03307, EC 5.5.1.2). Catalysed by 3-carboxy-cis,cis-muconate cycloisomerase: CCGE525_29910.
* 2-Carboxy-2,5-dihydro-5-oxofuran-2-acetate => 2-Oxo-2,3-dihydrofuran-5-acetate. 2-Carboxy-2,5-dihydro-5-oxofuran-2-acetate <=> 2-Oxo-2,3-dihydrofuran-5-acetate + CO2 (R03470, EC 4.1.1.44). Catalysed by 4-carboxymuconolactone decarboxylase: pcaC (CCGE525_29925).
* 4-Hydroxybenzoate => 3,4-Dihydroxybenzoate. 4-Hydroxybenzoate + Oxygen + NADPH + H+ <=> 3,4-Dihydroxybenzoate + NADP+ + H2O (R01298, EC 1.14.13.2). Catalysed by p-hydroxybenzoate 3-monooxygenase: pobA (CCGE525_29940).
* 2,3-Dihydroxytoluene => 2-Hydroxy-6-keto-2,4-heptadienoate. 2,3-Dihydroxytoluene + Oxygen <=> 2-Hydroxy-6-keto-2,4-heptadienoate (R04089, EC 1.13.11.2). Catalysed by catechol 2,3-dioxygenase: CCGE525_06525.
* Phenol => 4-Hydroxybenzoate. 4-Hydroxybenzoate <=> Phenol + CO2 (R01238, EC 4.1.1.61). Catalysed by flavin prenyltransferase: CCGE525_27415, CCGE525_33235.
* epsilon-Caprolactone => 6-Hydroxyhexanoic acid. epsilon-Caprolactone + H2O <=> 6-Hydroxyhexanoic acid (R03751, EC 3.1.1.17, 3.1.1.83). Catalysed by gluconolactonase: CCGE525_03990, CCGE525_20915, CCGE525_31755; epsilon-lactone hydrolase: CCGE525_02335.
* 3-Vinylcatechol => 2-Hydroxy-6-oxoocta-2,4,7-trienoate. 3-Vinylcatechol + Oxygen <=> 2-Hydroxy-6-oxoocta-2,4,7-trienoate (R05404, EC 1.13.11.2). Catalysed by catechol 2,3-dioxygenase: CCGE525_06525.
* 2-Chloromaleylacetate => 2-Maleylacetate. 2-Chloromaleylacetate + NADH <=> 2-Maleylacetate + NAD+ + Cl- (R05355, EC 1.3.1.32). Catalysed by maleylacetate reductase: CCGE525_27640.
* (4R,7R)-4-Isopropenyl-7-methyl-2-oxo-oxepanone => (3R)-6-Hydroxy-3-isopropenyl-heptanoate. (4R,7R)-4-Isopropenyl-7-methyl-2-oxo-oxepanone + H2O <=> (3R)-6-Hydroxy-3-isopropenyl-heptanoate (R06390, EC 3.1.1.83). Catalysed by epsilon-lactone hydrolase: CCGE525_02335.
* Phenylpropanoate => cis-3-(Carboxy-ethyl)-3,5-cyclo-hexadiene-1,2-diol. Phenylpropanoate + Oxygen + NADH + H+ <=> cis-3-(Carboxy-ethyl)-3,5-cyclo-hexadiene-1,2-diol + NAD+ (R06782, EC 1.14.12.19). Catalysed by 3-phenylpropionate/trans-cinnamate dioxygenase ferredoxin reductase component: CCGE525_01010, CCGE525_06975, CCGE525_24600, CCGE525_29400; 3-phenylpropionate/trans-cinnamate dioxygenase ferredoxin component: CCGE525_01005, CCGE525_24605, CCGE525_29395.
* 1-Hydroxymethylnaphthalene => 1-Naphthaldehyde. 1-Hydroxymethylnaphthalene + NAD+ <=> 1-Naphthaldehyde + NADH + H+ (R06917, EC 1.1.1.1). Catalysed by alcohol dehydrogenase: CCGE525_06340; S-(hydroxymethyl)glutathione dehydrogenase / alcohol dehydrogenase: CCGE525_10880, CCGE525_24635; alcohol dehydrogenase, propanol-preferring: CCGE525_06340, CCGE525_33465.
* (2-Naphthyl)methanol => 2-Naphthaldehyde. (2-Naphthyl)methanol + NAD+ <=> 2-Naphthaldehyde + NADH + H+ (R06927, EC 1.1.1.1). Catalysed by alcohol dehydrogenase: CCGE525_06340; S-(hydroxymethyl)glutathione dehydrogenase / alcohol dehydrogenase: CCGE525_10880, CCGE525_24635; alcohol dehydrogenase, propanol-preferring: CCGE525_06340, CCGE525_33465.
* 2-Bromomaleylacetate => 2-Maleylacetate. 2-Bromomaleylacetate + NADH + H+ <=> 2-Maleylacetate + NAD+ + Bromide (R07781, EC 1.3.1.32). Catalysed by maleylacetate reductase: CCGE525_27640.
